Carotenoid biosynthesis in Spirochaetaceae bacterium
Subsystem of 1898206.0 (lanl/friendlyNets), a genome-scale metabolic model of Spirochaetaceae bacterium. It holds 3 reactions and 1 gene.
The model file names no subsystems; reactions are grouped by the subsystem or pathway that their identifiers have in BiGG, VMH, KEGG or MetaCyc, so a group may be only a fragment of its pathway.

reaction | equation | compartment | EC | gene rule | PMID
rxn01489_c0: Geranylgeranyl-diphosphate:geranylgeranyl-diphosphate geranylgeranyltransferase | 2 Geranylgeranyl diphosphate -> PPi + H+ + Prephytoene diphosphate | cytosol | 2.5.1.32, 2.5.1.99 | UCG00026.1 | -
rxn02945_c0: prephytoene diphosphate:geranylgeranyl-diphosphate geranylgeranyltransferase | Prephytoene diphosphate -> 15-cis-Phytoene + PPi + H+ | cytosol | 2.5.1.32 | UCG00026.1 | -
rxn05031_c0: prephytoene diphosphate:geranylgeranyl-diphosphate geranylgeranyltransferase | Prephytoene diphosphate -> Phytoene + PPi + H+ | cytosol | 2.5.1.32 | UCG00026.1 | -